One subsystem of EMBL GEMs Comamonas aquatica CJG, a genome-scale metabolic model of Comamonas aquatica CJG: 11 reactions and 8 genes.
The model file names no subsystems; reactions are grouped by the subsystem or pathway that their identifiers have in BiGG, VMH, KEGG or MetaCyc, so a group may be only a fragment of its pathway.

- Nicotinamide adenine dinucleotide phosphate - reduced + Folate => 7,8-Dihydrofolate + Nicotinamide adenine dinucleotide phosphate in the cytosol. Folate reductase (EC 1.5.1.3), encoded by WP_042412279.1.
- Glycolaldehyde + H2O + Nicotinamide adenine dinucleotide => Glycolate + 2 H+ + Nicotinamide adenine dinucleotide - reduced in the cytosol. Glycolaldehyde dehydrogenase (EC 1.2.1.21), no gene assigned.
- ATP + 2 Amino 4 hydroxy 6 hydroxymethyl 7 8 dihydropteridine => AMP + H+ + 2 Amino 4 hydroxy 6 hydroxymethyl 7 8 dihydropteridine diphosphate in the cytosol. 2-amino-4-hydroxy-6-hydroxymethyldihydropteridine diphosphokinase, encoded by WP_045267164.1.
- 4-Aminobenzoate + 2 Amino 4 hydroxy 6 hydroxymethyl 7 8 dihydropteridine diphosphate => Dihydropteroate + Diphosphate in the cytosol. Dihydropteroate synthase (EC 2.5.1.15), encoded by WP_045267124.1.
- 5,10-Methylenetetrahydrofolate + Nicotinamide adenine dinucleotide phosphate <=> 5,10-Methenyltetrahydrofolate + Nicotinamide adenine dinucleotide phosphate - reduced in the cytosol. Methylenetetrahydrofolate dehydrogenase (NADP) (EC 1.5.1.5), encoded by WP_045266837.1.
- H2O + 5,10-Methenyltetrahydrofolate <=> 10-Formyltetrahydrofolate + H+ in the cytosol. Methenyltetrahydrofolate cyclohydrolase (EC 3.5.4.9), encoded by WP_045266837.1.
- 10-Formyltetrahydrofolate + H2O => Formate + H+ + 5,6,7,8-Tetrahydrofolate in the cytosol. Formyltetrahydrofolate deformylase (EC 3.5.1.10), encoded by purU.
- H2O + 5,10-Methenyltetrahydrofolate => 5-Formyltetrahydrofolate + H+ in the cytosol. Tetrahydrofolate aminomethyltransferase (EC 2.1.2.10), encoded by WP_042412245.1.
- 5-Formyltetrahydrofolate + H+ => H2O + 5,10-Methenyltetrahydrofolate in the cytosol. Aminomethyltransferase (EC 2.1.2.10), encoded by WP_043383108.1.
- 5-Formyltetrahydrofolate + L-Glutamate + H+ => 5,6,7,8-Tetrahydrofolate + N-Formyl-L-glutamate in the cytosol. 5-Formyltetrahydrofolate (EC 2.1.2.5), no gene assigned.
- 2 H+ + 5,10-Methylenetetrahydrofolate + Nicotinamide adenine dinucleotide phosphate - reduced => 5-Methyltetrahydrofolate + Nicotinamide adenine dinucleotide phosphate in the cytosol. 5 10 methylenetetrahydrofolatereductase  NADPH (EC 1.5.1.20), encoded by WP_045265996.1.

Subsystem: Folate Metabolism